Fatty acid biosynthesis in Helicobacter pylori (strain 908)
Subsystem of Path2Models BMID000000142640, a genome-scale metabolic model of Helicobacter pylori (strain 908). It holds 42 reactions and 10 genes.
The model assigns no subsystems; reactions are grouped by the KEGG pathway of their KEGG reaction, so a group may be only a fragment of its pathway. Arrows are two-way because the pipeline did not curate directions.

- H(+) + NADH(2-) + (2E)-Octadecenoyl-[acp] ⇌ Octadecanoyl-[acyl-carrier protein] + NAD(+) in the intracellular. R07765 (EC 1.3.1.93), encoded by hp908_0204. KEGG R07765.
- H(+) + NADH(2-) + trans-Hexadec-2-enoyl-[acp] ⇌ NAD(+) + palmitoyl-[acyl-carrier protein] in the intracellular. Hexadecanoyl-[acyl-carrier protein]:malonyl-CoA C-acyltransferase(decarboxylating, oxoacyl- and enoyl-reducing) (EC 1.3.1.9, 2.3.1.86), encoded by hp908_0204. KEGG R04969.
- CO(2) + 3-Oxostearoyl-[acp] + holo-[acyl-carrier protein] ⇌ carboxyacetyl-[acyl-carrier protein] + palmitoyl-[acyl-carrier protein] in the intracellular. R07762 (EC 2.3.1.179, 2.3.1.199, 2.3.1.41), encoded by hp908_0563. KEGG R07762.
- H(+) + trans-Hexadec-2-enoyl-[acp] + NADPH ⇌ NADP(+) + palmitoyl-[acyl-carrier protein] in the intracellular. Hexadecanoyl-[acyl-carrier protein:malonyl-CoA C-acyltransferase(decarboxylating, oxoacyl- and enoyl-reducing and thioester-hydrolysing) (EC 1.3.1.10, 2.3.1.85), encoded by hp908_0204. KEGG R04970.
- H(+) + 3-Oxostearoyl-[acp] + NADPH ⇌ 3-Hydroxyoctadecanoyl-[acp] + NADP(+) in the intracellular. R07763 (EC 1.1.1.100), encoded by hp908_0565. KEGG R07763.
- H2O + (2E)-Octadecenoyl-[acp] ⇌ 3-Hydroxyoctadecanoyl-[acp] in the intracellular. R07764 (EC 4.2.1.134), encoded by hp908_1377. KEGG R07764.
- H(+) + 3-oxopalmitoyl-[acyl-carrier protein] + NADPH ⇌ (3R)-3-Hydroxypalmitoyl-[acyl-carrier protein] + NADP(+) in the intracellular. (3R)-3-Hydroxypalmitoyl-[acyl-carrier-protein]:NADP+ oxidoreductase (EC 1.1.1.100, 2.3.1.85, 2.3.1.86), encoded by hp908_0565. KEGG R04543.
- H2O + trans-Hexadec-2-enoyl-[acp] ⇌ (3R)-3-Hydroxypalmitoyl-[acyl-carrier protein] in the intracellular. (3R)-3-Hydroxypalmitoyl-[acyl-carrier-protein] hydro-lyase (EC 2.3.1.85, 2.3.1.86, 4.2.1.59, 4.2.1.61), encoded by hp908_1377. KEGG R04544.
- H(+) + 3-Oxotetradecanoyl-[acp] + NADPH ⇌ (3R)-3-Hydroxytetradecanoyl-[acyl-carrier protein] + NADP(+) in the intracellular. (3R)-3-Hydroxytetradecanoyl-[acyl-carrier-protein]:NADP+ oxidoreductase (EC 1.1.1.100, 2.3.1.85, 2.3.1.86), encoded by hp908_0565. KEGG R04566.
- H2O + trans-Tetradec-2-enoyl-[acp] ⇌ (3R)-3-Hydroxytetradecanoyl-[acyl-carrier protein] in the intracellular. (3R)-3-Hydroxypalmitoyl-[acyl-carrier-protein] hydro-lyase (EC 2.3.1.85, 2.3.1.86, 4.2.1.59, 4.2.1.61), encoded by hp908_1377. KEGG R04568.
- H(+) + 3-Oxododecanoyl-[acp] + NADPH ⇌ (R)-3-Hydroxydodecanoyl-[acp] + NADP(+) in the intracellular. (3R)-3-Hydroxydodecanoyl-[acyl-carrier-protein]:NADP+ oxidoreductase (EC 1.1.1.100, 2.3.1.85, 2.3.1.86), encoded by hp908_0565. KEGG R04964.
- H2O + trans-Dodec-2-enoyl-[acp] ⇌ (R)-3-Hydroxydodecanoyl-[acp] in the intracellular. (3R)-3-Hydroxybutanoyl-[acyl-carrier-protein] hydro-lyase (EC 2.3.1.85, 2.3.1.86, 4.2.1.58, 4.2.1.59, 4.2.1.60, 4.2.1.61), encoded by hp908_1377. KEGG R04965.
- H(+) + 3-Oxodecanoyl-[acp] + NADPH ⇌ (3R)-3-Hydroxydecanoyl-[acyl-carrier protein] + NADP(+) in the intracellular. (3R)-3-Hydroxydecanoyl-[acyl-carrier-protein]:NADP+ oxidoreductase (EC 1.1.1.100, 2.3.1.85, 2.3.1.86), encoded by hp908_0565. KEGG R04534.
- H2O + trans-Dec-2-enoyl-[acp] ⇌ (3R)-3-Hydroxydecanoyl-[acyl-carrier protein] in the intracellular. (3R)-3-Hydroxybutanoyl-[acyl-carrier-protein] hydro-lyase (EC 2.3.1.85, 2.3.1.86, 4.2.1.58, 4.2.1.59, 4.2.1.60, 4.2.1.61), encoded by hp908_1377. KEGG R04535.
- H(+) + 3-Oxooctanoyl-[acp] + NADPH ⇌ (3R)-3-Hydroxyoctanoyl-[acyl-carrier protein] + NADP(+) in the intracellular. (3R)-3-Hydroxyoctanoyl-[acyl-carrier-protein]:NADP+ oxidoreductase (EC 1.1.1.100, 2.3.1.85, 2.3.1.86), encoded by hp908_0565. KEGG R04536.
- H2O + trans-Oct-2-enoyl-[acp] ⇌ (3R)-3-Hydroxyoctanoyl-[acyl-carrier protein] in the intracellular. (3R)-3-Hydroxybutanoyl-[acyl-carrier-protein] hydro-lyase (EC 2.3.1.85, 2.3.1.86, 4.2.1.58, 4.2.1.59, 4.2.1.61), encoded by hp908_1377. KEGG R04537.
- H(+) + 3-Oxohexanoyl-[acp] + NADPH ⇌ (R)-3-Hydroxyhexanoyl-[acp] + NADP(+) in the intracellular. (3R)-3-Hydroxyhexanoyl-[acyl-carrier-protein]:NADP+ oxidoreductase (EC 1.1.1.100, 2.3.1.85, 2.3.1.86), encoded by hp908_0565. KEGG R04953.
- H2O + trans-Hex-2-enoyl-[acp] ⇌ (R)-3-Hydroxyhexanoyl-[acp] in the intracellular. (3R)-3-Hydroxybutanoyl-[acyl-carrier-protein] hydro-lyase (EC 2.3.1.85, 2.3.1.86, 4.2.1.58, 4.2.1.59), encoded by hp908_1377. KEGG R04954.
- H(+) + acetoacetyl-[acyl-carrier protein] + NADPH ⇌ NADP(+) + (3R)-3-Hydroxybutanoyl-[acyl-carrier protein] in the intracellular. (3R)-3-Hydroxybutanoyl-[acyl-carrier protein]:NADP+ oxidoreductase (EC 1.1.1.100, 2.3.1.85, 2.3.1.86), encoded by hp908_0565. KEGG R04533.
- H2O + But-2-enoyl-[acyl-carrier protein] ⇌ (3R)-3-Hydroxybutanoyl-[acyl-carrier protein] in the intracellular. (3R)-3-Hydroxybutanoyl-[acyl-carrier-protein] hydro-lyase (EC 4.2.1.58, 4.2.1.59), encoded by hp908_1377. KEGG R04428.
- H(+) + trans-Tetradec-2-enoyl-[acp] + NADPH ⇌ NADP(+) + myristoyl-[acyl-carrier protein] in the intracellular. Tetradecanoyl-[acyl-carrier protein]:malonyl-CoA C-acyltransferase(decarboxylating, oxoacyl- and enoyl-reducing and thioester-hydrolysing) (EC 1.3.1.10, 2.3.1.85), encoded by hp908_0204. KEGG R04967.
- CO(2) + 3-oxopalmitoyl-[acyl-carrier protein] + holo-[acyl-carrier protein] ⇌ carboxyacetyl-[acyl-carrier protein] + myristoyl-[acyl-carrier protein] in the intracellular. Tetradecanoyl-[acyl-carrier protein]:malonyl-[acyl-carrier-protein] C-acyltransferase (decarboxylating) (EC 2.3.1.179, 2.3.1.180, 2.3.1.41, 2.3.1.85, 2.3.1.86), encoded by hp908_0563. KEGG R04968.
- acetyl-[acyl-carrier protein] + carboxyacetyl-[acyl-carrier protein] ⇌ acetoacetyl-[acyl-carrier protein] + CO(2) + holo-[acyl-carrier protein] in the intracellular. Acyl-[acyl-carrier-protein]:malonyl-[acyl-carrier-protein] C-acyltransferase (decarboxylating) (EC 2.3.1.179, 2.3.1.180, 2.3.1.41, 2.3.1.85, 2.3.1.86), encoded by hp908_0211 or hp908_0563. KEGG R04355.
- CoA + acetyl-[acyl-carrier protein] ⇌ acetyl-CoA(4-) + holo-[acyl-carrier protein] in the intracellular. acetyl-CoA:[acyl-carrier-protein] S-acetyltransferase (EC 2.3.1.179, 2.3.1.180, 2.3.1.38, 2.3.1.41, 2.3.1.85, 2.3.1.86), encoded by hp908_0211. KEGG R01624.
- CO(2) + 3-Oxotetradecanoyl-[acp] + holo-[acyl-carrier protein] ⇌ carboxyacetyl-[acyl-carrier protein] + a dodecanoyl-[acp] in the intracellular. dodecanoyl-[acyl-carrier-protein]:malonyl-[acyl-carrier-protein] C-acyltransferase (decarboxylating) (EC 2.3.1.179, 2.3.1.180, 2.3.1.41, 2.3.1.85, 2.3.1.86), encoded by hp908_0563. KEGG R04726.
- H(+) + NADH(2-) + trans-Dodec-2-enoyl-[acp] ⇌ a dodecanoyl-[acp] + NAD(+) in the intracellular. Dodecanoyl-[acyl-carrier protein]:malonyl-CoA C-acyltransferase(decarboxylating, oxoacyl- and enoyl-reducing) (EC 1.3.1.9, 2.3.1.86), encoded by hp908_0204. KEGG R04724.
- H(+) + trans-Dodec-2-enoyl-[acp] + NADPH ⇌ NADP(+) + a dodecanoyl-[acp] in the intracellular. Dodecanoyl-[acyl-carrier protein]: malonyl-CoA C-acyltransferase(decarboxylating, oxoacyl- and enoyl-reducing and thioester-hydrolysing) (EC 1.3.1.10, 2.3.1.85), encoded by hp908_0204. KEGG R04725.
- H(+) + trans-Dec-2-enoyl-[acp] + NADPH ⇌ decanoyl-[acyl-carrier protein] + NADP(+) in the intracellular. Decanoyl-[acyl-carrier protein]:malonyl-CoA C-acyltransferase(decarboxylating, oxoacyl- and enoyl-reducing and thioester-hydrolysing) (EC 1.3.1.10, 2.3.1.85), encoded by hp908_0204. KEGG R04962.
- CO(2) + 3-Oxododecanoyl-[acp] + holo-[acyl-carrier protein] ⇌ decanoyl-[acyl-carrier protein] + carboxyacetyl-[acyl-carrier protein] in the intracellular. Decanoyl-[acyl-carrier protein]:malonyl-[acyl-carrier-protein] C-acyltransferase (decarboxylating) (EC 2.3.1.179, 2.3.1.180, 2.3.1.41, 2.3.1.85, 2.3.1.86), encoded by hp908_0563. KEGG R04963.
- H(+) + NADH(2-) + trans-Dec-2-enoyl-[acp] ⇌ decanoyl-[acyl-carrier protein] + NAD(+) in the intracellular. Decanoyl-[acyl-carrier protein]:malonyl-CoA C-acyltransferase(decarboxylating, oxoacyl- and enoyl-reducing) (EC 1.3.1.9, 2.3.1.86), encoded by hp908_0204. KEGG R04961.
- H(+) + NADH(2-) + trans-Tetradec-2-enoyl-[acp] ⇌ myristoyl-[acyl-carrier protein] + NAD(+) in the intracellular. Tetradecanoyl-[acyl-carrier protein]:malonyl-CoA C-acyltransferase(decarboxylating, oxoacyl- and enoyl-reducing) (EC 1.3.1.9, 2.3.1.86), encoded by hp908_0204. KEGG R04966.
- H(+) + NADH(2-) + trans-Oct-2-enoyl-[acp] ⇌ NAD(+) + octanoyl-[acyl-carrier protein] in the intracellular. Octanoyl-[acyl-carrier protein]:malonyl-CoA C-acyltransferase(decarboxylating, oxoacyl- and enoyl-reducing) (EC 1.3.1.9, 2.3.1.86), encoded by hp908_0204. KEGG R04958.
- H(+) + NADH(2-) + trans-Hex-2-enoyl-[acp] ⇌ Hexanoyl-[acp] + NAD(+) in the intracellular. Hexanoyl-[acyl-carrier protein]:malonyl-CoA C-acyltransferase(decarboxylating, oxoacyl- and enoyl-reducing) (EC 1.3.1.9, 2.3.1.86), encoded by hp908_0204. KEGG R04955.
- CO(2) + 3-Oxooctanoyl-[acp] + holo-[acyl-carrier protein] ⇌ carboxyacetyl-[acyl-carrier protein] + Hexanoyl-[acp] in the intracellular. hexanoyl-[acyl-carrier protein]:malonyl-[acyl-carrier-protein] C-acyltransferase (decarboxylating) (EC 2.3.1.179, 2.3.1.180, 2.3.1.41, 2.3.1.85, 2.3.1.86), encoded by hp908_0563. KEGG R04957.
- H(+) + trans-Hex-2-enoyl-[acp] + NADPH ⇌ Hexanoyl-[acp] + NADP(+) in the intracellular. Hexanoyl-[acyl-carrier protein]:oxoacyl- and enoyl-reducing and thioester-hydrolysing) (EC 1.3.1.10, 2.3.1.85), encoded by hp908_0204. KEGG R04956.
- H(+) + trans-Oct-2-enoyl-[acp] + NADPH ⇌ NADP(+) + octanoyl-[acyl-carrier protein] in the intracellular. Octanoyl-[acyl-carrier protein]:malonyl-CoA C-acyltransferase(decarboxylating, oxoacyl- and enoyl-reducing and thioester-hydrolysing) (EC 1.3.1.10, 2.3.1.85), encoded by hp908_0204. KEGG R04959.
- H(+) + But-2-enoyl-[acyl-carrier protein] + NADPH ⇌ Butyryl-[acp] + NADP(+) in the intracellular. Butyryl-[acyl-carrier protein]:malonyl-CoA C-acyltransferase(decarboxylating, oxoacyl- and enoyl-reducing and thioester-hydrolysing) (EC 1.3.1.10), encoded by hp908_0204. KEGG R04430.
- CO(2) + 3-Oxohexanoyl-[acp] + holo-[acyl-carrier protein] ⇌ carboxyacetyl-[acyl-carrier protein] + Butyryl-[acp] in the intracellular. butyryl-[acyl-carrier protein]:malonyl-[acyl-carrier-protein] C-acyltransferase (decarboxylating) (EC 2.3.1.179, 2.3.1.180, 2.3.1.41, 2.3.1.85, 2.3.1.86), encoded by hp908_0563. KEGG R04952.
- H(+) + NADH(2-) + But-2-enoyl-[acyl-carrier protein] ⇌ Butyryl-[acp] + NAD(+) in the intracellular. Butyryl-[acyl-carrier protein]:malonyl-CoA C-acyltransferase(decarboxylating, oxoacyl- and enoyl-reducing) (EC 1.3.1.9, 2.3.1.86), encoded by hp908_0204. KEGG R04429.
- CO(2) + 3-Oxodecanoyl-[acp] + holo-[acyl-carrier protein] ⇌ carboxyacetyl-[acyl-carrier protein] + octanoyl-[acyl-carrier protein] in the intracellular. Octanoyl-[acyl-carrier protein]:malonyl-[acyl-carrier-protein] C-acyltransferase (decarboxylating) (EC 2.3.1.179, 2.3.1.180, 2.3.1.41, 2.3.1.85, 2.3.1.86), encoded by hp908_0563. KEGG R04960.
- CoA + carboxyacetyl-[acyl-carrier protein] ⇌ malonyl-CoA(5-) + holo-[acyl-carrier protein] in the intracellular. Malonyl-CoA:[acyl-carrier-protein] S-malonyltransferase (EC 2.3.1.0, 2.3.1.39, 2.3.1.85, 2.3.1.86), encoded by hp908_0100. KEGG R01626.
- H(+) + malonyl-CoA(5-) + ADP + phosphate ⇌ acetyl-CoA(4-) + ATP + bicarbonate in the intracellular. Acetyl-CoA:carbon-dioxide ligase (ADP-forming) (EC 6.4.1.2), encoded by hp908_0562 or hp908_0965 or hp908_1076 or hp908_1077. KEGG R00742.